A KEGG organism pathway
Organism: Enterobacter sp. R4-368 (Prokaryotes > Bacteria > Enterobacteria > Enterobacter)
Projected from a reference pathway through KEGG orthologs, so not all of it need apply to this organism.

## Reaction sequence 1
(1) Acetyl-CoA <=> Acetyl phosphate. Acetyl-CoA + Orthophosphate <=> CoA + Acetyl phosphate (R00230, EC 2.3.1.8). Catalysed by phosphate acetyltransferase: H650_07360.
(2) Acetyl phosphate <=> Acetate. ATP + Acetate <=> ADP + Acetyl phosphate (R00315, EC 2.7.2.1). Catalysed by acetate kinase: H650_07355.

## Further reactions
L-Cysteate => Taurine. L-Cysteate <=> Taurine + CO2 (R01682, EC 4.1.1.15). Catalysed by glutamate decarboxylase: H650_09405.
2-Oxoglutarate + Taurine => L-Glutamate + Sulfoacetaldehyde. Taurine + 2-Oxoglutarate <=> Sulfoacetaldehyde + L-Glutamate (R01684, EC 2.6.1.55). Catalysed by taurine---2-oxoglutarate transaminase: H650_21535.
Sulfoacetaldehyde => 2-Hydroxyethanesulfonate. Sulfoacetaldehyde + NADPH + H+ <=> 2-Hydroxyethanesulfonate + NADP+ (R02600, EC 1.1.1.313). Catalysed by sulfoacetaldehyde reductase: H650_21530.
Taurine => 5-L-Glutamyl-taurine. (5-L-Glutamyl)-peptide + Taurine <=> Peptide + 5-L-Glutamyl-taurine (R01687, EC 2.3.2.2). Catalysed by gamma-glutamyltranspeptidase / glutathione hydrolase: ggt (H650_13575), H650_20120.
3-Sulfino-L-alanine => Hypotaurine. 3-Sulfino-L-alanine <=> Hypotaurine + CO2 (R02466, EC 4.1.1.15). Catalysed by glutamate decarboxylase: H650_09405.

This pathway is Taurine and hypotaurine metabolism - Enterobacter sp. R4-368.
KEGG pathway enr00430
Class: Metabolism > Metabolism of other amino acids

## Modules complete in this genome
Phosphate acetyltransferase-acetate kinase pathway, acetyl-CoA => acetate (M00579)
